Metabolic pathways - Nocardiopsis akebiae (part 3 of 8)
KEGG pathway nake01100
Organism: Nocardiopsis akebiae (Prokaryotes > Bacteria > Actinomycetota > Nocardiopsis)
Genes are placed on KEGG's reference pathway by orthology. The organism may not use every step.

## Lipoic acid biosynthesis, plants and bacteria, octanoyl-ACP => dihydrolipoyl-E2/H (module M00881, complete in this genome)
2. [Lipoyl-carrier protein E2]-N6-octanoyl-L-lysine <=> Enzyme N6-(dihydrolipoyl)lysine. [Lipoyl-carrier protein E2]-N6-octanoyl-L-lysine + [Fe-S] cluster scaffold protein carrying a [4Fe-4S]2+ cluster + 2 S-Adenosyl-L-methionine + 2 Reduced [2Fe-2S] ferredoxin + 8 H+ <=> Enzyme N6-(dihydrolipoyl)lysine + [Fe-S] cluster scaffold protein + 2 Hydrogen sulfide + 4 Fe2+ + 2 L-Methionine + 2 5'-Deoxyadenosine + 2 Oxidized [2Fe-2S] ferredoxin (R12423, EC 2.8.1.8). Catalysed by lipoyl synthase: lipA (KGD83_20910).
3. From the substrate of step 1: Octanoyl-[acp] <=> [Glycine cleavage system H]-N6-octanoyl-L-lysine. Octanoyl-[acp] + Glycine cleavage system H <=> [Glycine cleavage system H]-N6-octanoyl-L-lysine + Acyl-carrier protein (R12428, EC 2.3.1.181). Catalysed by lipoyl(octanoyl) transferase: lipB.
4. [Glycine cleavage system H]-N6-octanoyl-L-lysine <=> Dihydrolipoylprotein. [Glycine cleavage system H]-N6-octanoyl-L-lysine + [Fe-S] cluster scaffold protein carrying a [4Fe-4S]2+ cluster + 2 S-Adenosyl-L-methionine + 2 Reduced [2Fe-2S] ferredoxin + 8 H+ <=> Dihydrolipoylprotein + [Fe-S] cluster scaffold protein + 2 Hydrogen sulfide + 4 Fe2+ + 2 L-Methionine + 2 5'-Deoxyadenosine + 2 Oxidized [2Fe-2S] ferredoxin (R12424, EC 2.8.1.8). Catalysed by lipoyl synthase: lipA.

## Proline metabolism (module M00972, complete in this genome)
1. L-Ornithine <=> L-Glutamate 5-semialdehyde. L-Ornithine + 2-Oxoglutarate <=> L-Glutamate 5-semialdehyde + L-Glutamate (R00667, EC 2.6.1.13). Catalysed by ornithine--oxo-acid transaminase: rocD (KGD83_22665).
2. L-Glutamate 5-semialdehyde <=> (S)-1-Pyrroline-5-carboxylate. L-Glutamate 5-semialdehyde <=> (S)-1-Pyrroline-5-carboxylate + H2O (R03314). Non-enzymatic.
3. (S)-1-Pyrroline-5-carboxylate <=> L-Proline. L-Proline + NAD+ <=> (S)-1-Pyrroline-5-carboxylate + NADH + H+ (R01248, EC 1.5.1.2). Catalysed by pyrroline-5-carboxylate reductase: KGD83_26785. Alternatively: L-Proline + NADP+ <=> (S)-1-Pyrroline-5-carboxylate + NADPH + H+ (R01251, EC 1.5.1.2). Catalysed by pyrroline-5-carboxylate reductase: KGD83_26785.
4. L-Proline <=> (S)-1-Pyrroline-5-carboxylate. L-Proline + Quinone <=> (S)-1-Pyrroline-5-carboxylate + Hydroquinone (R01253, EC 1.5.5.2). Catalysed by proline dehydrogenase: KGD83_25415.

## Serine biosynthesis, glycerate-3P => serine (module M00020, complete in this genome)
1. 3-Phospho-D-glycerate <=> 3-Phosphonooxypyruvate. 3-Phospho-D-glycerate + NAD+ <=> 3-Phosphonooxypyruvate + NADH + H+ (R01513, EC 1.1.1.95). Catalysed by D-3-phosphoglycerate dehydrogenase / 2-oxoglutarate reductase: serA (KGD83_24970).
2. 3-Phosphonooxypyruvate <=> O-Phospho-L-serine. O-Phospho-L-serine + 2-Oxoglutarate <=> 3-Phosphonooxypyruvate + L-Glutamate (R04173, EC 2.6.1.52). Catalysed by phosphoserine aminotransferase: KGD83_04395.
3. O-Phospho-L-serine <=> L-Serine. O-Phospho-L-serine + H2O <=> L-Serine + Orthophosphate (R00582, EC 3.1.3.3). Catalysed by phosphoserine phosphatase: serB (KGD83_28355).

## C10-C20 isoprenoid biosynthesis, bacteria (module M00364, complete in this genome)
1. Dimethylallyl diphosphate + Isopentenyl diphosphate <=> Geranyl diphosphate. Dimethylallyl diphosphate + Isopentenyl diphosphate <=> Diphosphate + Geranyl diphosphate (R01658, EC 2.5.1.1). Catalysed by geranylgeranyl diphosphate synthase, type I: KGD83_07320, KGD83_07775, KGD83_10065.
2. Geranyl diphosphate + Isopentenyl diphosphate <=> trans,trans-Farnesyl diphosphate. Geranyl diphosphate + Isopentenyl diphosphate <=> Diphosphate + trans,trans-Farnesyl diphosphate (R02003, EC 2.5.1.10). Catalysed by geranylgeranyl diphosphate synthase, type I: KGD83_07320, KGD83_07775, KGD83_10065.
3. trans,trans-Farnesyl diphosphate + Isopentenyl diphosphate <=> Geranylgeranyl diphosphate. trans,trans-Farnesyl diphosphate + Isopentenyl diphosphate <=> Diphosphate + Geranylgeranyl diphosphate (R02061, EC 2.5.1.29). Catalysed by geranylgeranyl diphosphate synthase, type I: KGD83_07320, KGD83_07775, KGD83_10065.

## Proline biosynthesis, glutamate => proline (module M00015, complete in this genome)
1. L-Glutamate <=> L-Glutamyl 5-phosphate. ATP + L-Glutamate <=> ADP + L-Glutamyl 5-phosphate (R00239, EC 2.7.2.11). Catalysed by glutamate 5-kinase: KGD83_08195.
2. L-Glutamyl 5-phosphate <=> L-Glutamate 5-semialdehyde. L-Glutamate 5-semialdehyde + Orthophosphate + NADP+ <=> L-Glutamyl 5-phosphate + NADPH + H+ (R03313, EC 1.2.1.41). Catalysed by glutamate-5-semialdehyde dehydrogenase: KGD83_08260.
3. L-Glutamate 5-semialdehyde <=> (S)-1-Pyrroline-5-carboxylate. L-Glutamate 5-semialdehyde <=> (S)-1-Pyrroline-5-carboxylate + H2O (R03314). Non-enzymatic.
4. (S)-1-Pyrroline-5-carboxylate <=> L-Proline. Reaction R01251 (KGD83_26785), as in step 3 of module M00972.

## Propanoyl-CoA metabolism, propanoyl-CoA => succinyl-CoA (module M00741, complete in this genome)
1. Propanoyl-CoA <=> (S)-Methylmalonyl-CoA. ATP + Propanoyl-CoA + HCO3- <=> ADP + Orthophosphate + (S)-Methylmalonyl-CoA (R01859, EC 6.4.1.3). Catalysed by acetyl-CoA/propionyl-CoA/long-chain acyl-CoA carboxylase, biotin carboxylase, biotin carboxyl carrier protein: KGD83_05515; propionyl-CoA/long-chain acyl-CoA carboxylase carboxyl transferase subunit: KGD83_05525; acyl-CoA carboxylase epsilon subunit: KGD83_05520.
2. (S)-Methylmalonyl-CoA <=> (R)-Methylmalonyl-CoA. (R)-Methylmalonyl-CoA <=> (S)-Methylmalonyl-CoA (R02765, EC 5.1.99.1). Catalysed by methylmalonyl-CoA/ethylmalonyl-CoA epimerase: mce (KGD83_24045).
3. (R)-Methylmalonyl-CoA <=> Succinyl-CoA (R00833, EC 5.4.99.2). Catalysed by methylmalonyl-CoA mutase: scpA (KGD83_27515), KGD83_27520.

## Dissimilatory nitrate reduction, nitrate => ammonia (module M00530, complete in this genome)
1. Nitrate <=> Nitrite. Nitrite + Acceptor + H2O <=> Nitrate + Reduced acceptor (R00798, EC 1.7.99.-). Catalysed by assimilatory nitrate reductase electron transfer subunit: KGD83_14700; nitrate reductase / nitrite oxidoreductase, alpha subunit: KGD83_02870; nitrate reductase / nitrite oxidoreductase, beta subunit: narH (KGD83_02875); assimilatory nitrate reductase catalytic subunit: KGD83_14705; nitrate reductase gamma subunit: narI (KGD83_02885). Alternatively: Nitrate + Hydroquinone <=> Nitrite + Quinone + H2O (R09497, EC 1.7.5.1). Catalysed by nitrate reductase / nitrite oxidoreductase, alpha subunit: KGD83_02870; nitrate reductase / nitrite oxidoreductase, beta subunit: narH; nitrate reductase gamma subunit: narI.
2. Nitrite <=> Ammonia. Ammonia + 3 NAD+ + 2 H2O <=> Nitrite + 3 NADH + 3 H+ (R00787, EC 1.7.1.15). Catalysed by nitrite reductase (NADH) large subunit: nirB (KGD83_14665); nitrite reductase (NADH) small subunit: nirD (KGD83_14660).

## Pyruvate oxidation, pyruvate => acetyl-CoA (module M00307, complete in this genome)
1. Pyruvate + Thiamin diphosphate => 2-(alpha-Hydroxyethyl)thiamine diphosphate. Pyruvate + Thiamin diphosphate <=> 2-(alpha-Hydroxyethyl)thiamine diphosphate + CO2 (R00014, EC 1.2.4.1, 2.2.1.6). Catalysed by pyruvate dehydrogenase E1 component subunit alpha: pdhA (KGD83_01130); pyruvate dehydrogenase E1 component subunit beta: KGD83_01125; acetolactate synthase I/II/III large subunit: KGD83_21050, KGD83_24985; acetolactate synthase I/III small subunit: ilvN.
2. 2-(alpha-Hydroxyethyl)thiamine diphosphate + Enzyme N6-(lipoyl)lysine <=> [Dihydrolipoyllysine-residue acetyltransferase] S-acetyldihydrolipoyllysine + Thiamin diphosphate (R03270, EC 1.2.4.1). Catalysed by pyruvate dehydrogenase E1 component subunit alpha: pdhA; pyruvate dehydrogenase E1 component subunit beta: KGD83_01125.
3. [Dihydrolipoyllysine-residue acetyltransferase] S-acetyldihydrolipoyllysine => Acetyl-CoA + Enzyme N6-(dihydrolipoyl)lysine. Acetyl-CoA + Enzyme N6-(dihydrolipoyl)lysine <=> CoA + [Dihydrolipoyllysine-residue acetyltransferase] S-acetyldihydrolipoyllysine (R02569, EC 2.3.1.12). Catalysed by pyruvate dehydrogenase E2 component (dihydrolipoyllysine-residue acetyltransferase): KGD83_01120, sucB (KGD83_20890).
* Alternative to steps 1-3: Pyruvate <=> Acetyl-CoA. Pyruvate + CoA + NAD+ <=> Acetyl-CoA + CO2 + NADH + H+ (R00209, EC 1.2.1.104). Catalysed by pyruvate dehydrogenase E1 component subunit alpha: pdhA; pyruvate dehydrogenase E1 component subunit beta: KGD83_01125; dihydrolipoyl dehydrogenase: lpdA; pyruvate dehydrogenase E2 component (dihydrolipoyllysine-residue acetyltransferase): KGD83_01120, sucB. Alternatively: 2 Reduced ferredoxin + Acetyl-CoA + CO2 + 2 H+ <=> 2 Oxidized ferredoxin + Pyruvate + CoA (R01196, EC 1.2.7.11). Catalysed by 2-oxoglutarate/2-oxoacid ferredoxin oxidoreductase subunit alpha: KGD83_26310; 2-oxoglutarate/2-oxoacid ferredoxin oxidoreductase subunit beta: KGD83_26315.
4. Enzyme N6-(dihydrolipoyl)lysine <=> Enzyme N6-(lipoyl)lysine. Reaction R07618 (lpdA), as in step 6 of module M00009.

## Phosphatidylcholine (PC) biosynthesis, PE => PC (module M00091, complete in this genome)
1. Phosphatidylethanolamine <=> Phosphatidyl-N-methylethanolamine. S-Adenosyl-L-methionine + Phosphatidylethanolamine <=> S-Adenosyl-L-homocysteine + Phosphatidyl-N-methylethanolamine (R02056, EC 2.1.1.17). Catalysed by phosphatidylethanolamine/phosphatidyl-N-methylethanolamine N-methyltransferase: KGD83_28150.
2. Phosphatidyl-N-methylethanolamine <=> Phosphatidyl-N-dimethylethanolamine. S-Adenosyl-L-methionine + Phosphatidyl-N-methylethanolamine <=> S-Adenosyl-L-homocysteine + Phosphatidyl-N-dimethylethanolamine (R03424, EC 2.1.1.71). Catalysed by phosphatidylethanolamine/phosphatidyl-N-methylethanolamine N-methyltransferase: KGD83_28150.
3. Phosphatidyl-N-dimethylethanolamine <=> Phosphatidylcholine. S-Adenosyl-L-methionine + Phosphatidyl-N-dimethylethanolamine <=> S-Adenosyl-L-homocysteine + Phosphatidylcholine (R01320, EC 2.1.1.71). Catalysed by phosphatidylethanolamine/phosphatidyl-N-methylethanolamine N-methyltransferase: KGD83_28150.

## Phosphatidylethanolamine (PE) biosynthesis, PA => PS => PE (module M00093, complete in this genome)
1. Phosphatidate <=> CDP-diacylglycerol. CTP + Phosphatidate <=> Diphosphate + CDP-diacylglycerol (R01799, EC 2.7.7.41). Catalysed by phosphatidate cytidylyltransferase: KGD83_24620.
2. CDP-diacylglycerol <=> Phosphatidylserine. CDP-diacylglycerol + L-Serine <=> CMP + Phosphatidylserine (R01800, EC 2.7.8.8). Catalysed by CDP-diacylglycerol---serine O-phosphatidyltransferase: KGD83_11440.
3. Phosphatidylserine <=> Phosphatidylethanolamine. Phosphatidylserine <=> Phosphatidylethanolamine + CO2 (R02055, EC 4.1.1.65). Catalysed by phosphatidylserine decarboxylase: KGD83_11445.

## GDP-Man biosynthesis, Fru-6P => GDP-Man (module M01000, complete in this genome)
1. D-Fructose 6-phosphate <=> D-Mannose 6-phosphate. D-Mannose 6-phosphate <=> D-Fructose 6-phosphate (R00772, EC 5.3.1.8). Catalysed by mannose-6-phosphate isomerase: KGD83_17170, manA (KGD83_19960).
2. D-Mannose 6-phosphate <=> D-Mannose 1-phosphate (R01818, EC 5.4.2.8). Catalysed by phosphomannomutase: KGD83_06410, KGD83_09390; mannose-1-phosphate guanylyltransferase / phosphomannomutase: KGD83_18460.
3. D-Mannose 1-phosphate <=> GDP-mannose. GTP + D-Mannose 1-phosphate <=> Diphosphate + GDP-mannose (R00885, EC 2.7.7.13). Catalysed by mannose-1-phosphate guanylyltransferase / phosphomannomutase: KGD83_18460.

## beta-Oxidation (module M00087, partly present)
1. Palmitoyl-CoA <=> trans-Hexadec-2-enoyl-CoA. Palmitoyl-CoA + FAD <=> trans-Hexadec-2-enoyl-CoA + FADH2 (R01279, EC 1.3.3.6, 1.3.8.7, 1.3.8.8). Catalysed by acyl-CoA oxidase: KGD83_09510; acyl-CoA dehydrogenase: KGD83_10995, KGD83_19950; long-chain-acyl-CoA dehydrogenase: KGD83_04425.
2. trans-Hexadec-2-enoyl-CoA <=> (S)-3-Hydroxyhexadecanoyl-CoA. (S)-3-Hydroxyhexadecanoyl-CoA <=> trans-Hexadec-2-enoyl-CoA + H2O (R04738, EC 4.2.1.17). Catalysed by enoyl-CoA hydratase: KGD83_24560.
3. (S)-3-Hydroxyhexadecanoyl-CoA <=> 3-Oxopalmitoyl-CoA. Reaction R04737. No gene is listed for this step.
4. 3-Oxopalmitoyl-CoA <=> Tetradecanoyl-CoA + Acetyl-CoA. Tetradecanoyl-CoA + Acetyl-CoA <=> CoA + 3-Oxopalmitoyl-CoA (R03991, EC 2.3.1.16). Catalysed by acetyl-CoA acyltransferase: KGD83_11395.
5. Tetradecanoyl-CoA <=> trans-Tetradec-2-enoyl-CoA. Tetradecanoyl-CoA + FAD <=> trans-Tetradec-2-enoyl-CoA + FADH2 (R03990, EC 1.3.3.6, 1.3.8.7, 1.3.8.8). Catalysed by acyl-CoA oxidase: KGD83_09510; acyl-CoA dehydrogenase: KGD83_10995, KGD83_19950; long-chain-acyl-CoA dehydrogenase: KGD83_04425.
6. trans-Tetradec-2-enoyl-CoA <=> (S)-3-Hydroxytetradecanoyl-CoA. (S)-3-Hydroxytetradecanoyl-CoA <=> trans-Tetradec-2-enoyl-CoA + H2O (R04740, EC 4.2.1.17). Catalysed by enoyl-CoA hydratase: KGD83_24560.
7. (S)-3-Hydroxytetradecanoyl-CoA <=> 3-Oxotetradecanoyl-CoA. Reaction R04739. No gene is listed for this step.
8. 3-Oxotetradecanoyl-CoA <=> Lauroyl-CoA + Acetyl-CoA. Lauroyl-CoA + Acetyl-CoA <=> CoA + 3-Oxotetradecanoyl-CoA (R03858, EC 2.3.1.16). Catalysed by acetyl-CoA acyltransferase: KGD83_11395.
9. Lauroyl-CoA <=> 2-trans-Dodecenoyl-CoA. Lauroyl-CoA + FAD <=> 2-trans-Dodecenoyl-CoA + FADH2 (R03857, EC 1.3.3.6, 1.3.8.7, 1.3.8.8). Catalysed by acyl-CoA oxidase: KGD83_09510; acyl-CoA dehydrogenase: KGD83_10995, KGD83_19950; long-chain-acyl-CoA dehydrogenase: KGD83_04425.
10. 2-trans-Dodecenoyl-CoA <=> (S)-3-Hydroxydodecanoyl-CoA. (S)-3-Hydroxydodecanoyl-CoA <=> 2-trans-Dodecenoyl-CoA + H2O (R04170, EC 4.2.1.17). Catalysed by enoyl-CoA hydratase: KGD83_24560.
11. (S)-3-Hydroxydodecanoyl-CoA <=> 3-Oxododecanoyl-CoA. Reaction R04741. No gene is listed for this step.
12. 3-Oxododecanoyl-CoA <=> Decanoyl-CoA + Acetyl-CoA. Decanoyl-CoA + Acetyl-CoA <=> CoA + 3-Oxododecanoyl-CoA (R04742, EC 2.3.1.16). Catalysed by acetyl-CoA acyltransferase: KGD83_11395.
13. Decanoyl-CoA <=> trans-Dec-2-enoyl-CoA. Decanoyl-CoA + FAD <=> trans-Dec-2-enoyl-CoA + FADH2 (R04754, EC 1.3.3.6, 1.3.8.7, 1.3.8.8). Catalysed by acyl-CoA oxidase: KGD83_09510; acyl-CoA dehydrogenase: KGD83_10995, KGD83_19950; long-chain-acyl-CoA dehydrogenase: KGD83_04425.
14. trans-Dec-2-enoyl-CoA <=> (S)-Hydroxydecanoyl-CoA. (S)-Hydroxydecanoyl-CoA <=> trans-Dec-2-enoyl-CoA + H2O (R04744, EC 4.2.1.17). Catalysed by enoyl-CoA hydratase: KGD83_24560.
15. (S)-Hydroxydecanoyl-CoA <=> 3-Oxodecanoyl-CoA. Reaction R04743. No gene is listed for this step.
16. 3-Oxodecanoyl-CoA <=> Octanoyl-CoA + Acetyl-CoA. Octanoyl-CoA + Acetyl-CoA <=> CoA + 3-Oxodecanoyl-CoA (R03778, EC 2.3.1.16). Catalysed by acetyl-CoA acyltransferase: KGD83_11395.
17. Octanoyl-CoA <=> trans-Oct-2-enoyl-CoA. Octanoyl-CoA + FAD <=> trans-Oct-2-enoyl-CoA + FADH2 (R03777, EC 1.3.3.6, 1.3.8.7, 1.3.8.8). Catalysed by acyl-CoA oxidase: KGD83_09510; acyl-CoA dehydrogenase: KGD83_10995, KGD83_19950; long-chain-acyl-CoA dehydrogenase: KGD83_04425.
18. trans-Oct-2-enoyl-CoA <=> (S)-3-Hydroxyoctanoyl-CoA. (S)-3-Hydroxyoctanoyl-CoA <=> trans-Oct-2-enoyl-CoA + H2O (R04746, EC 4.2.1.17). Catalysed by enoyl-CoA hydratase: KGD83_24560.
19. (S)-3-Hydroxyoctanoyl-CoA <=> 3-Oxooctanoyl-CoA. Reaction R04745. No gene is listed for this step.
20. 3-Oxooctanoyl-CoA <=> Hexanoyl-CoA + Acetyl-CoA. Hexanoyl-CoA + Acetyl-CoA <=> CoA + 3-Oxooctanoyl-CoA (R04747, EC 2.3.1.16). Catalysed by acetyl-CoA acyltransferase: KGD83_11395.
21. Hexanoyl-CoA <=> trans-Hex-2-enoyl-CoA. Hexanoyl-CoA + FAD <=> trans-Hex-2-enoyl-CoA + FADH2 (R04751, EC 1.3.3.6, 1.3.8.7, 1.3.8.8). Catalysed by acyl-CoA oxidase: KGD83_09510; acyl-CoA dehydrogenase: KGD83_10995, KGD83_19950; long-chain-acyl-CoA dehydrogenase: KGD83_04425.
22. trans-Hex-2-enoyl-CoA <=> (S)-Hydroxyhexanoyl-CoA. (S)-Hydroxyhexanoyl-CoA <=> trans-Hex-2-enoyl-CoA + H2O (R04749, EC 4.2.1.17). Catalysed by enoyl-CoA hydratase: KGD83_24560.
23. (S)-Hydroxyhexanoyl-CoA <=> 3-Oxohexanoyl-CoA. Reaction R04748. No gene is listed for this step.
24. 3-Oxohexanoyl-CoA <=> Butanoyl-CoA + Acetyl-CoA. Acetyl-CoA + Butanoyl-CoA <=> CoA + 3-Oxohexanoyl-CoA (R01177, EC 2.3.1.16, 2.3.1.9). Catalysed by acetyl-CoA C-acetyltransferase: KGD83_04435, KGD83_24040, KGD83_25400; acetyl-CoA acyltransferase: KGD83_11395.
25. Butanoyl-CoA <=> Crotonoyl-CoA. Butanoyl-CoA + FAD <=> FADH2 + Crotonoyl-CoA (R01175, EC 1.3.3.6, 1.3.8.7). Catalysed by acyl-CoA oxidase: KGD83_09510; acyl-CoA dehydrogenase: KGD83_10995, KGD83_19950.
26. Crotonoyl-CoA <=> (S)-3-Hydroxybutanoyl-CoA. (S)-3-Hydroxybutanoyl-CoA <=> Crotonoyl-CoA + H2O (R03026, EC 4.2.1.17). Catalysed by enoyl-CoA hydratase: KGD83_24560.
27. (S)-3-Hydroxybutanoyl-CoA <=> Acetoacetyl-CoA. Reaction R01975. No gene is listed for this step.
28. Acetoacetyl-CoA <=> Acetyl-CoA. 2 Acetyl-CoA <=> CoA + Acetoacetyl-CoA (R00238, EC 2.3.1.16, 2.3.1.9). Catalysed by acetyl-CoA C-acetyltransferase: KGD83_04435, KGD83_24040, KGD83_25400; acetyl-CoA acyltransferase: KGD83_11395.

## Reductive citrate cycle (Arnon-Buchanan cycle) (module M00173, partly present)
1. Acetyl-CoA <=> Pyruvate. Reaction R01196 (KGD83_26310, KGD83_26315), as in the alternative to steps 1-3 of module M00307.
2. Pyruvate <=> Phosphoenolpyruvate. ATP + Pyruvate + Orthophosphate <=> AMP + Phosphoenolpyruvate + Diphosphate (R00206, EC 2.7.9.1). Catalysed by pyruvate, orthophosphate dikinase: ppdK (KGD83_22000).
3. Phosphoenolpyruvate <=> Oxaloacetate. Orthophosphate + Oxaloacetate <=> H2O + Phosphoenolpyruvate + CO2 (R00345, EC 4.1.1.31). Catalysed by phosphoenolpyruvate carboxylase: KGD83_05530.
* Alternative to steps 2-3: Pyruvate <=> Oxaloacetate. ATP + Pyruvate + HCO3- <=> ADP + Orthophosphate + Oxaloacetate (R00344, EC 6.4.1.1). Catalysed by pyruvate carboxylase: KGD83_19785.
4. Oxaloacetate <=> (S)-Malate. Reaction R00342 (KGD83_21870), as in step 10 of module M00009.
5. (S)-Malate <=> Fumarate. Reaction R01082 (KGD83_25270), as in step 9 of module M00009.
6. Fumarate <=> Succinate. Reaction R02164 (KGD83_05570, KGD83_05590, KGD83_05565, KGD83_05595, KGD83_05585), as in step 8 of module M00009.
7. Succinate <=> Succinyl-CoA. Reaction R00405 (sucD, sucC), as in step 7 of module M00009.
8. Succinyl-CoA <=> 2-Oxoglutarate. Reaction R01197 (KGD83_26310, KGD83_26315), as in the alternative to steps 4-5 of module M00009.
9. 2-Oxoglutarate <=> Isocitrate. Reaction R00267 (KGD83_05430), as in step 3 of module M00009.
10. Isocitrate <=> cis-Aconitate. Reaction R01900 (acnA, KGD83_27090), as in step 2 of module M00009.
11. cis-Aconitate <=> Citrate. Reaction R01325 (acnA, KGD83_27090), as in step 2 of module M00009.
12. Citrate <=> (3S)-Citryl-CoA. Reaction R01322. No gene is listed for this step.
13. (3S)-Citryl-CoA <=> Oxaloacetate + Acetyl-CoA. Reaction R00354. No gene is listed for this step.

## Cobalamin biosynthesis, aerobic, uroporphyrinogen III => precorrin 2 => cobyrinate a,c-diamide (module M00925, partly present)
1. Uroporphyrinogen III <=> Precorrin 2. Reaction R03194 (cobA, KGD83_03170), as in step 6 of module M00846.
2. Precorrin 2 <=> Precorrin 3A. S-Adenosyl-L-methionine + Precorrin 2 <=> S-Adenosyl-L-homocysteine + Precorrin 3A + H+ (R03948, EC 2.1.1.130). Catalysed by precorrin-2 C20-methyltransferase / precorrin-3B C17-methyltransferase: KGD83_17725.
3. Precorrin 3A <=> Precorrin 3B. Precorrin 3A + Oxygen + NADH + H+ <=> Precorrin 3B + NAD+ + H2O (R05217, EC 1.14.13.83). Catalysed by precorrin-3B synthase: KGD83_17715.
4. Precorrin 3B <=> Precorrin 4. S-Adenosyl-L-methionine + Precorrin 3B <=> S-Adenosyl-L-homocysteine + Precorrin 4 (R05180, EC 2.1.1.131). Catalysed by precorrin-2 C20-methyltransferase / precorrin-3B C17-methyltransferase: KGD83_17725.
5. Precorrin 4 <=> Precorrin 5. S-Adenosyl-L-methionine + Precorrin 4 <=> S-Adenosyl-L-homocysteine + Precorrin 5 (R05181, EC 2.1.1.133). Catalysed by precorrin-4/cobalt-precorrin-4 C11-methyltransferase: cobM (KGD83_17730).
6. Precorrin 5 <=> Precorrin 6X. Precorrin 6X + Acetate + S-Adenosyl-L-homocysteine <=> Precorrin 5 + S-Adenosyl-L-methionine + H2O (R05219, EC 2.1.1.152). Catalysed by precorrin-6A synthase: cobF (KGD83_17780).
7. Precorrin 6X <=> Precorrin 6Y. Precorrin 6Y + NADP+ <=> Precorrin 6X + NADPH + H+ (R05150, EC 1.3.1.54). Catalysed by precorrin-6A/cobalt-precorrin-6A reductase: KGD83_17770.
8. Precorrin 6Y <=> Precorrin 8X. 2 S-Adenosyl-L-methionine + Precorrin 6Y <=> 2 S-Adenosyl-L-homocysteine + Precorrin 8X + CO2 (R05149, EC 2.1.1.132). Catalysed by precorrin-6B C5,15-methyltransferase / cobalt-precorrin-6B C5,C15-methyltransferase: cbiE (KGD83_17735).
9. Precorrin 8X <=> Hydrogenobyrinate (R05177, EC 5.4.99.61). Catalysed by precorrin-8X/cobalt-precorrin-8 methylmutase: KGD83_17720.
10. Hydrogenobyrinate <=> Hydrogenobyrinate a,c diamide. Hydrogenobyrinate + 2 L-Glutamine + 2 ATP + 2 H2O <=> Hydrogenobyrinate a,c diamide + 2 Orthophosphate + 2 L-Glutamate + 2 ADP (R05224, EC 6.3.5.9). Catalysed by cobyrinic acid a,c-diamide synthase: KGD83_17750.
11. Hydrogenobyrinate a,c diamide <=> Cob(II)yrinate a,c diamide. Hydrogenobyrinate a,c diamide + Cobalt ion + ATP + H2O <=> Cob(II)yrinate a,c diamide + Orthophosphate + ADP + H+ (R05227, EC 6.6.1.2). Catalysed by cobaltochelatase CobN: cobN (KGD83_17785).

## Tetrahydrofolate biosynthesis, GTP => THF (module M00126, partly present)
1. GTP <=> Formamidopyrimidine nucleoside triphosphate. GTP + H2O <=> Formamidopyrimidine nucleoside triphosphate (R00428, EC 3.5.4.16). Catalysed by GTP cyclohydrolase IA: folE (KGD83_13440), folE (KGD83_26940).
2. Formamidopyrimidine nucleoside triphosphate <=> 2,5-Diaminopyrimidine nucleoside triphosphate. Formamidopyrimidine nucleoside triphosphate + H2O <=> 2,5-Diaminopyrimidine nucleoside triphosphate + Formate (R05046, EC 3.5.4.16). Catalysed by GTP cyclohydrolase IA: folE.
3. 2,5-Diaminopyrimidine nucleoside triphosphate <=> 2,5-Diamino-6-(5'-triphosphoryl-3',4'-trihydroxy-2'-oxopentyl)-amino-4-oxopyrimidine (R05048, EC 3.5.4.16). Catalysed by GTP cyclohydrolase IA: folE.
4. 2,5-Diamino-6-(5'-triphosphoryl-3',4'-trihydroxy-2'-oxopentyl)-amino-4-oxopyrimidine <=> 7,8-Dihydroneopterin 3'-triphosphate. 7,8-Dihydroneopterin 3'-triphosphate + H2O <=> 2,5-Diamino-6-(5'-triphosphoryl-3',4'-trihydroxy-2'-oxopentyl)-amino-4-oxopyrimidine (R04639, EC 3.5.4.16). Catalysed by GTP cyclohydrolase IA: folE.
5. 7,8-Dihydroneopterin 3'-triphosphate <=> Dihydroneopterin phosphate. Reaction R04638. No gene is listed for this step.
6. Dihydroneopterin phosphate <=> 7,8-Dihydroneopterin. Reaction R04621. No gene is listed for this step.
* Alternative to steps 5-6: 7,8-Dihydroneopterin 3'-triphosphate <=> 7,8-Dihydroneopterin. 7,8-Dihydroneopterin 3'-triphosphate + 3 H2O <=> 7,8-Dihydroneopterin + 3 Orthophosphate (R04620, EC 3.1.3.1). Catalysed by alkaline phosphatase D: KGD83_14915.
7. 7,8-Dihydroneopterin <=> 6-(Hydroxymethyl)-7,8-dihydropterin. Reaction R03504. No gene is listed for this step.
8. 6-(Hydroxymethyl)-7,8-dihydropterin <=> 6-Hydroxymethyl-7,8-dihydropterin diphosphate. ATP + 6-(Hydroxymethyl)-7,8-dihydropterin <=> AMP + 6-Hydroxymethyl-7,8-dihydropterin diphosphate (R03503, EC 2.7.6.3). Catalysed by 2-amino-4-hydroxy-6-hydroxymethyldihydropteridine diphosphokinase: folK (KGD83_26925).
9. From the product of step 7: 6-(Hydroxymethyl)-7,8-dihydropterin <=> Dihydropteroate. 6-(Hydroxymethyl)-7,8-dihydropterin + 4-Aminobenzoate <=> Dihydropteroate + H2O (R03066, EC 2.5.1.15). Catalysed by dihydropteroate synthase: folP (KGD83_19420), folP (KGD83_26935).
10. From the product of step 8: 6-Hydroxymethyl-7,8-dihydropterin diphosphate <=> Dihydropteroate. 6-Hydroxymethyl-7,8-dihydropterin diphosphate + 4-Aminobenzoate <=> Diphosphate + Dihydropteroate (R03067, EC 2.5.1.15). Catalysed by dihydropteroate synthase: folP.
11. Dihydropteroate <=> Dihydrofolate. ATP + Dihydropteroate + L-Glutamate <=> ADP + Orthophosphate + Dihydrofolate (R02237, EC 6.3.2.12, 6.3.2.17). Catalysed by dihydrofolate synthase / folylpolyglutamate synthase: KGD83_08120, KGD83_08125.
12. Dihydrofolate <=> Tetrahydrofolate. Reaction R00936 or R00939. No gene is listed for this step.

## Phenylacetate degradation, phenylaxetate => acetyl-CoA/succinyl-CoA (module M00878, partly present)
1. Phenylacetic acid <=> Phenylacetyl-CoA. ATP + Phenylacetic acid + CoA <=> AMP + Diphosphate + Phenylacetyl-CoA (R02539, EC 6.2.1.30). Catalysed by phenylacetate-CoA ligase: paaF (KGD83_13115).
2. Phenylacetyl-CoA <=> 2-(1,2-Epoxy-1,2-dihydrophenyl)acetyl-CoA. Phenylacetyl-CoA + Oxygen + NADPH + H+ <=> 2-(1,2-Epoxy-1,2-dihydrophenyl)acetyl-CoA + H2O + NADP+ (R09838, EC 1.14.13.149). Catalysed by ring-1,2-phenylacetyl-CoA epoxidase subunit PaaA: paaA (KGD83_13140); ring-1,2-phenylacetyl-CoA epoxidase subunit PaaB: paaB (KGD83_13145); ring-1,2-phenylacetyl-CoA epoxidase subunit PaaC: paaC (KGD83_13150); ring-1,2-phenylacetyl-CoA epoxidase subunit PaaD: paaJ (KGD83_13155); ring-1,2-phenylacetyl-CoA epoxidase subunit PaaE: paaK (KGD83_13160).
3. 2-(1,2-Epoxy-1,2-dihydrophenyl)acetyl-CoA <=> 2-Oxepin-2(3H)-ylideneacetyl-CoA (R09837, EC 5.3.3.18). Catalysed by 2-(1,2-epoxy-1,2-dihydrophenyl)acetyl-CoA isomerase: KGD83_13135.
4. 2-Oxepin-2(3H)-ylideneacetyl-CoA <=> 3-Oxo-5,6-dehydrosuberyl-CoA semialdehyde. 2-Oxepin-2(3H)-ylideneacetyl-CoA + H2O <=> 3-Oxo-5,6-dehydrosuberyl-CoA semialdehyde (R09836, EC 3.3.2.12). Catalysed by oxepin-CoA hydrolase / 3-oxo-5,6-dehydrosuberyl-CoA semialdehyde dehydrogenase: paaZ (KGD83_00655).
5. 3-Oxo-5,6-dehydrosuberyl-CoA semialdehyde <=> 3-Oxo-5,6-dehydrosuberyl-CoA. 3-Oxo-5,6-dehydrosuberyl-CoA semialdehyde + NADP+ + H2O <=> 3-Oxo-5,6-dehydrosuberyl-CoA + NADPH + H+ (R09820, EC 1.2.1.91). Catalysed by oxepin-CoA hydrolase / 3-oxo-5,6-dehydrosuberyl-CoA semialdehyde dehydrogenase: paaZ.
6. 3-Oxo-5,6-dehydrosuberyl-CoA <=> 5-Carboxy-2-pentenoyl-CoA. 3-Oxo-5,6-dehydrosuberyl-CoA + CoA <=> 5-Carboxy-2-pentenoyl-CoA + Acetyl-CoA (R09839, EC 2.3.1.223). Catalysed by 2-(1,2-epoxy-1,2-dihydrophenyl)acetyl-CoA isomerase: KGD83_13135.
7. 5-Carboxy-2-pentenoyl-CoA <=> (3S)-3-Hydroxyadipyl-CoA. 5-Carboxy-2-pentenoyl-CoA + H2O <=> (3S)-3-Hydroxyadipyl-CoA (R06942, EC 4.2.1.17). Catalysed by enoyl-CoA hydratase: KGD83_24560.
8. (3S)-3-Hydroxyadipyl-CoA <=> 3-Oxoadipyl-CoA. (3S)-3-Hydroxyadipyl-CoA + NAD+ <=> 3-Oxoadipyl-CoA + NADH + H+ (R06941, EC 1.1.1.157). Catalysed by 3-hydroxybutyryl-CoA dehydrogenase: KGD83_13130, KGD83_24065.
9. 3-Oxoadipyl-CoA <=> Succinyl-CoA. Succinyl-CoA + Acetyl-CoA <=> CoA + 3-Oxoadipyl-CoA (R00829, EC 2.3.1.16). Catalysed by acetyl-CoA acyltransferase: KGD83_11395.

## Methionine biosynthesis, aspartate => homoserine => methionine (module M00017, partly present)
1. L-Aspartate <=> 4-Phospho-L-aspartate. Reaction R00480 (KGD83_01085), as in step 1 of module M00016.
2. 4-Phospho-L-aspartate <=> L-Aspartate 4-semialdehyde. Reaction R02291 (KGD83_01090), as in step 2 of module M00016.
3. L-Aspartate 4-semialdehyde <=> L-Homoserine. Reaction R01773 (KGD83_24235), as in step 3 of module M00018. Alternatively: Reaction R01775 (KGD83_24235), as in step 3 of module M00018.
4. L-Homoserine <=> O-Succinyl-L-homoserine. Reaction R01777. No gene is listed for this step.
5. O-Succinyl-L-homoserine <=> L-Cystathionine. O-Succinyl-L-homoserine + L-Cysteine <=> L-Cystathionine + Succinate (R03260, EC 2.5.1.48). Catalysed by cystathionine gamma-synthase: KGD83_25380.
6. From the product of step 3: L-Homoserine <=> O-Phospho-L-homoserine. Reaction R01771 (KGD83_24225), as in step 4 of module M00018.
7. O-Phospho-L-homoserine <=> L-Cystathionine. Reaction R13363. No gene is listed for this step.
8. L-Cystathionine <=> L-Homocysteine. Reaction R01286. No gene is listed for this step.
9. L-Homocysteine <=> L-Methionine. 5-Methyltetrahydrofolate + L-Homocysteine <=> Tetrahydrofolate + L-Methionine (R00946, EC 2.1.1.13). Catalysed by 5-methyltetrahydrofolate--homocysteine methyltransferase: metH (KGD83_18100). Alternatively: 5-Methyltetrahydropteroyltri-L-glutamate + L-Homocysteine <=> Tetrahydropteroyltri-L-glutamate + L-Methionine (R04405, EC 2.1.1.14). Catalysed by 5-methyltetrahydropteroyltriglutamate--homocysteine methyltransferase: metE (KGD83_21595).

## C5 isoprenoid biosynthesis, non-mevalonate pathway (module M00096, partly present)
1. D-Glyceraldehyde 3-phosphate + Pyruvate <=> 1-Deoxy-D-xylulose 5-phosphate. Pyruvate + D-Glyceraldehyde 3-phosphate <=> 1-Deoxy-D-xylulose 5-phosphate + CO2 (R05636, EC 2.2.1.7). Catalysed by 1-deoxy-D-xylulose-5-phosphate synthase: dxs (KGD83_11355).
2. 1-Deoxy-D-xylulose 5-phosphate <=> 2-C-Methyl-D-erythritol 4-phosphate. 2-C-Methyl-D-erythritol 4-phosphate + NADP+ <=> 1-Deoxy-D-xylulose 5-phosphate + NADPH + H+ (R05688, EC 1.1.1.267). Catalysed by 1-deoxy-D-xylulose-5-phosphate reductoisomerase: dxr (KGD83_07070).
3. 2-C-Methyl-D-erythritol 4-phosphate <=> 4-(Cytidine 5'-diphospho)-2-C-methyl-D-erythritol. Reaction R05633. No gene is listed for this step.
4. 4-(Cytidine 5'-diphospho)-2-C-methyl-D-erythritol <=> 2-Phospho-4-(cytidine 5'-diphospho)-2-C-methyl-D-erythritol. 4-(Cytidine 5'-diphospho)-2-C-methyl-D-erythritol + ATP <=> 2-Phospho-4-(cytidine 5'-diphospho)-2-C-methyl-D-erythritol + ADP (R05634, EC 2.7.1.148). Catalysed by 4-diphosphocytidyl-2-C-methyl-D-erythritol kinase: KGD83_05210.
5. 2-Phospho-4-(cytidine 5'-diphospho)-2-C-methyl-D-erythritol <=> 2-C-Methyl-D-erythritol 2,4-cyclodiphosphate. 2-Phospho-4-(cytidine 5'-diphospho)-2-C-methyl-D-erythritol <=> 2-C-Methyl-D-erythritol 2,4-cyclodiphosphate + CMP (R05637, EC 4.6.1.12). Catalysed by 2-C-methyl-D-erythritol 2,4-cyclodiphosphate synthase: KGD83_03425.
6. 2-C-Methyl-D-erythritol 2,4-cyclodiphosphate <=> 1-Hydroxy-2-methyl-2-butenyl 4-diphosphate. 2-C-Methyl-D-erythritol 2,4-cyclodiphosphate + 2 Reduced ferredoxin <=> 1-Hydroxy-2-methyl-2-butenyl 4-diphosphate + H2O + 2 Oxidized ferredoxin (R08689, EC 1.17.7.1). Catalysed by (E)-4-hydroxy-3-methylbut-2-enyl-diphosphate synthase: ispG (KGD83_07080). Alternatively: 1-Hydroxy-2-methyl-2-butenyl 4-diphosphate + H2O + Oxidized flavodoxin <=> 2-C-Methyl-D-erythritol 2,4-cyclodiphosphate + Reduced flavodoxin (R10859, EC 1.17.7.3). Catalysed by (E)-4-hydroxy-3-methylbut-2-enyl-diphosphate synthase: ispG.
7. 1-Hydroxy-2-methyl-2-butenyl 4-diphosphate <=> Isopentenyl diphosphate. 1-Hydroxy-2-methyl-2-butenyl 4-diphosphate + 2 Reduced ferredoxin + 2 H+ <=> Isopentenyl diphosphate + 2 Oxidized ferredoxin + H2O (R05884, EC 1.17.7.4). Catalysed by 4-hydroxy-3-methylbut-2-en-1-yl diphosphate reductase: KGD83_25220.
8. Isopentenyl diphosphate <=> Dimethylallyl diphosphate (R01123, EC 5.3.3.2). Catalysed by isopentenyl-diphosphate Delta-isomerase: idi (KGD83_12575), idi (KGD83_27360).

## Lysine degradation, bacteria, L-lysine => glutarate => succinate/acetyl-CoA (module M00957, partly present)
1. L-Lysine <=> 5-Aminopentanamide. L-Lysine + Oxygen <=> 5-Aminopentanamide + CO2 + H2O (R00449, EC 1.13.12.2). Catalysed by lysine 2-monooxygenase: KGD83_07095.
2. 5-Aminopentanamide <=> 5-Aminopentanoate. 5-Aminopentanamide + H2O <=> 5-Aminopentanoate + Ammonia (R02273, EC 3.5.1.30). Catalysed by 5-aminopentanamidase: KGD83_07090.
3. 5-Aminopentanoate <=> 5-Oxopentanoate. 5-Aminopentanoate + 2-Oxoglutarate <=> 5-Oxopentanoate + L-Glutamate (R02274, EC 2.6.1.48). Catalysed by 4-aminobutyrate aminotransferase / (S)-3-amino-2-methylpropionate transaminase / 5-aminovalerate transaminase: gabT (KGD83_06895).
4. 5-Oxopentanoate <=> Glutarate. 5-Oxopentanoate + NAD+ + H2O <=> Glutarate + NADH + H+ (R02401, EC 1.2.1.20). Catalysed by succinate-semialdehyde dehydrogenase / glutarate-semialdehyde dehydrogenase: KGD83_01370.
5. Glutarate + 2-Oxoglutarate <=> (S)-2-Hydroxyglutarate + Succinate. Reaction R12216. No gene is listed for this step.
